One subsystem of AGORA2 Acinetobacter radioresistens SK82, a genome-scale metabolic model of Acinetobacter radioresistens SK82, version 2.01: 13 reactions and 14 genes.

reaction | equation | compartment | EC | gene rule | PMID
Deoxyribokinase | ATP + 2-deoxy-D-ribose -> 2-deoxy-D-ribose 5-phosphate(2-) + ADP + H+ | cytosol | 2.7.1.15 | ACIRA0001_RS11805 | -
2-Deoxy-D-Ribose 1-Phosphate 1, 5-Phosphomutase Ec:5.4.2.7 | 2-Deoxy-D-ribose 1-phosphate <-> 2-deoxy-D-ribose 5-phosphate(2-) | cytosol | 5.4.2.7 | ACIRA0001_RS00595 | -
Sedoheptulose 1,7-bisphosphate D-glyceraldehyde-3-phosphate-lyase | Sedoheptulose 1,7-bisphosphate <-> Dihydroxyacetone phosphate + D-Erythrose 4-phosphate | cytosol | 4.1.2.13 | ACIRA0001_RS06350 | -
Transaldolase | Glyceraldehyde 3-phosphate + Sedoheptulose 7-phosphate <-> D-Erythrose 4-phosphate + D-Fructose 6-phosphate | cytosol | 2.2.1.2 | 596318.3.1198_41.peg | -
Transketolase | D-Erythrose 4-phosphate + D-xylulose 5-phosphate(2-) <-> D-Fructose 6-phosphate + Glyceraldehyde 3-phosphate | cytosol | 2.2.1.1 | 596318.3.1176_42.peg | -
D-xylulose-5-phosphate:thiamin diphosphate glycolaldehydetransferase | H+ + Thiamine diphosphate + D-xylulose 5-phosphate(2-) <-> alpha,beta-Dihydroxyethyl-ThDP + Glyceraldehyde 3-phosphate | cytosol | - | WP_005018270.1 | -
Transketolase | alpha-D-Ribose 5-phosphate + D-xylulose 5-phosphate(2-) <-> Glyceraldehyde 3-phosphate + Sedoheptulose 7-phosphate | cytosol | 2.2.1.1 | 596318.3.1176_42.peg | -
Glucose dehydrogenase (ubiquinone-8 as acceptor), periplasmatic | D-glucose [periplasm] + H2O [periplasm] + Ubiquinone-8 [cytosol] -> D-gluconate [periplasm] + H+ [periplasm] + Ubiquinol-8 [cytosol] | several | - | - | -
Phosphopentomutase | alpha-D-Ribose 1-phosphate <-> alpha-D-Ribose 5-phosphate | cytosol | 5.4.2.-, 5.4.2.2, 5.4.2.7 | ACIRA0001_RS00595 | -
Phosphoribosylpyrophosphate Synthetase | ATP + alpha-D-Ribose 5-phosphate <-> AMP + H+ + 5-Phospho-alpha-D-ribose 1-diphosphate | cytosol | 2.7.6.1 | DOM24_RS03350 [WP_005015785.1] or ACIRA0001_RS03965 | -
Ribokinase | ATP + D-ribose -> ADP + H+ + alpha-D-Ribose 5-phosphate | cytosol | 2.7.1.15 | ACIRA0001_RS11805 | -
D-Ribulokinase | ATP + D-ribulose -> ADP + H+ + D-ribulose 5-phosphate(2-) | cytosol | 2.7.1.47 | WP_005019931.1 or ACIRA0001_RS06195 | -
Ribulose 5-Phosphate 3-Epimerase | D-ribulose 5-phosphate(2-) <-> D-xylulose 5-phosphate(2-) | cytosol | 5.1.3.1 | (WP_005018601.1 or ACIRA0001_RS01365) or (ACIRA0001_RS14935 or WP_001195722.1) | -

Subsystem: Pentose phosphate pathway